Pathway: Metabolic pathways - Legionella pneumophila subsp. pneumophila ATCC 43290 (serogroup 12) (part 2 of 6)
KEGG pathway lpe01100
Organism: Legionella pneumophila subsp. pneumophila ATCC 43290 (serogroup 12) (Prokaryotes > Bacteria > other Gammaproteobacteria > Legionella)
Projected from a reference pathway through KEGG orthologs, so not all of it need apply to this organism.

Pimeloyl-ACP biosynthesis, BioC-BioH pathway, malonyl-ACP => pimeloyl-ACP (module M00572, complete in this genome)
6) Glutaryl-[acp] methyl ester <=> 3-Ketopimeloyl-[acp] methyl ester. Glutaryl-[acp] methyl ester + Malonyl-[acyl-carrier protein] <=> 3-Ketopimeloyl-[acp] methyl ester + CO2 + Acyl-carrier protein (R10119, EC 2.3.1.179, 2.3.1.41). Catalysed by 3-oxoacyl-[acyl-carrier-protein] synthase I: lp12_0362, lp12_0363; 3-oxoacyl-[acyl-carrier-protein] synthase II: lp12_0103, lp12_1335, lp12_1878.
7) 3-Ketopimeloyl-[acp] methyl ester <=> 3-Hydroxypimeloyl-[acp] methyl ester. 3-Ketopimeloyl-[acp] methyl ester + NADPH + H+ <=> 3-Hydroxypimeloyl-[acp] methyl ester + NADP+ (R10120, EC 1.1.1.100). Catalysed by 3-oxoacyl-[acyl-carrier protein] reductase: lp12_1333, lp12_2223.
8) 3-Hydroxypimeloyl-[acp] methyl ester <=> Enoylpimeloyl-[acp] methyl ester. 3-Hydroxypimeloyl-[acp] methyl ester <=> Enoylpimeloyl-[acp] methyl ester + H2O (R10121, EC 4.2.1.59). Catalysed by 3-hydroxyacyl-[acyl-carrier-protein] dehydratase: lp12_0514.
9) Enoylpimeloyl-[acp] methyl ester <=> Pimeloyl-[acyl-carrier protein] methyl ester. Enoylpimeloyl-[acp] methyl ester + NADPH + H+ <=> Pimeloyl-[acyl-carrier protein] methyl ester + NADP+ (R10122, EC 1.3.1.10). Catalysed by enoyl-[acyl-carrier protein] reductase I: lp12_1793.
10) Pimeloyl-[acyl-carrier protein] methyl ester <=> Pimeloyl-[acyl-carrier protein]. Pimeloyl-[acyl-carrier protein] methyl ester + H2O <=> Pimeloyl-[acyl-carrier protein] + Methanol (R09725, EC 3.1.1.85). Catalysed by pimeloyl-[acyl-carrier protein] methyl ester esterase: lp12_1412.

Deoxyribonucleotide biosynthesis, ADP/GDP/CDP/UDP => dATP/dGTP/dCTP/dUTP (module M00053, complete in this genome)
1) ADP <=> dADP. dADP + Thioredoxin disulfide + H2O <=> Thioredoxin + ADP (R02017, EC 1.17.4.1). Catalysed by ribonucleoside-diphosphate reductase alpha chain: lp12_1712; ribonucleoside-diphosphate reductase beta chain: lp12_1713.
2) dADP <=> dATP. ATP + dADP <=> ADP + dATP (R01137, EC 2.7.4.6). Catalysed by nucleoside-diphosphate kinase: lp12_1486.
3) New starting compound: GDP <=> dGDP. dGDP + Thioredoxin disulfide + H2O <=> GDP + Thioredoxin (R02019, EC 1.17.4.1). Catalysed by ribonucleoside-diphosphate reductase alpha chain: lp12_1712; ribonucleoside-diphosphate reductase beta chain: lp12_1713.
4) dGDP <=> dGTP. ATP + dGDP <=> ADP + dGTP (R01857, EC 2.7.4.6). Catalysed by nucleoside-diphosphate kinase: lp12_1486.
5) New starting compound: CDP <=> dCDP. dCDP + Thioredoxin disulfide + H2O <=> Thioredoxin + CDP (R02024, EC 1.17.4.1). Catalysed by ribonucleoside-diphosphate reductase alpha chain: lp12_1712; ribonucleoside-diphosphate reductase beta chain: lp12_1713.
6) dCDP <=> dCTP. ATP + dCDP <=> ADP + dCTP (R02326, EC 2.7.4.6). Catalysed by nucleoside-diphosphate kinase: lp12_1486.
7) New starting compound: UDP <=> dUDP. dUDP + Thioredoxin disulfide + H2O <=> Thioredoxin + UDP (R02018, EC 1.17.4.1). Catalysed by ribonucleoside-diphosphate reductase alpha chain: lp12_1712; ribonucleoside-diphosphate reductase beta chain: lp12_1713.
8) dUDP <=> dUTP. ATP + dUDP <=> ADP + dUTP (R02331, EC 2.7.4.6). Catalysed by nucleoside-diphosphate kinase: lp12_1486.

PreQ1 biosynthesis, GTP => 7-Aminomethyl-7-deazaguanine (module M00988, complete in this genome)
1) GTP <=> Formamidopyrimidine nucleoside triphosphate. GTP + H2O <=> Formamidopyrimidine nucleoside triphosphate (R00428, EC 3.5.4.16). Catalysed by GTP cyclohydrolase IA: lp12_2757.
2) Formamidopyrimidine nucleoside triphosphate <=> 2,5-Diaminopyrimidine nucleoside triphosphate. Formamidopyrimidine nucleoside triphosphate + H2O <=> 2,5-Diaminopyrimidine nucleoside triphosphate + Formate (R05046, EC 3.5.4.16). Catalysed by GTP cyclohydrolase IA: lp12_2757.
3) 2,5-Diaminopyrimidine nucleoside triphosphate <=> 2,5-Diamino-6-(5'-triphosphoryl-3',4'-trihydroxy-2'-oxopentyl)-amino-4-oxopyrimidine (R05048, EC 3.5.4.16). Catalysed by GTP cyclohydrolase IA: lp12_2757.
4) 2,5-Diamino-6-(5'-triphosphoryl-3',4'-trihydroxy-2'-oxopentyl)-amino-4-oxopyrimidine <=> 7,8-Dihydroneopterin 3'-triphosphate. 7,8-Dihydroneopterin 3'-triphosphate + H2O <=> 2,5-Diamino-6-(5'-triphosphoryl-3',4'-trihydroxy-2'-oxopentyl)-amino-4-oxopyrimidine (R04639, EC 3.5.4.16). Catalysed by GTP cyclohydrolase IA: lp12_2757.
5) 7,8-Dihydroneopterin 3'-triphosphate <=> 6-Carboxy-5,6,7,8-tetrahydropterin. 7,8-Dihydroneopterin 3'-triphosphate + H2O <=> 6-Carboxy-5,6,7,8-tetrahydropterin + Acetaldehyde + Triphosphate (R09959, EC 4.1.2.50). Catalysed by 6-pyruvoyltetrahydropterin/6-carboxytetrahydropterin synthase: lp12_2854.
6) 6-Carboxy-5,6,7,8-tetrahydropterin <=> 7-Carboxy-7-carbaguanine. 6-Carboxy-5,6,7,8-tetrahydropterin <=> 7-Carboxy-7-carbaguanine + Ammonia (R10002, EC 4.3.99.3). Catalysed by 7-carboxy-7-deazaguanine synthase: lp12_1982.
7) 7-Carboxy-7-carbaguanine <=> 7-Cyano-7-carbaguanine. 2 ATP + Ammonia + 7-Carboxy-7-carbaguanine <=> 2 AMP + 2 Diphosphate + 7-Cyano-7-carbaguanine (R09978, EC 6.3.4.20). Catalysed by 7-cyano-7-deazaguanine synthase: lp12_2875.
8) 7-Cyano-7-carbaguanine <=> 7-Aminomethyl-7-carbaguanine. 7-Aminomethyl-7-carbaguanine + 2 NADP+ <=> 7-Cyano-7-carbaguanine + 2 NADPH + 2 H+ (R07605, EC 1.7.1.13). Catalysed by 7-cyano-7-deazaguanine reductase: lp12_0625.

Shikimate pathway, phosphoenolpyruvate + erythrose-4P => chorismate (module M00022, complete in this genome)
1) Phosphoenolpyruvate + D-Erythrose 4-phosphate <=> 2-Dehydro-3-deoxy-D-arabino-heptonate 7-phosphate. Phosphoenolpyruvate + D-Erythrose 4-phosphate + H2O <=> 2-Dehydro-3-deoxy-D-arabino-heptonate 7-phosphate + Orthophosphate (R01826, EC 2.5.1.54). Catalysed by 3-deoxy-7-phosphoheptulonate synthase: lp12_0064, lp12_1968, lp12_2523.
2) 2-Dehydro-3-deoxy-D-arabino-heptonate 7-phosphate <=> 3-Dehydroquinate. 2-Dehydro-3-deoxy-D-arabino-heptonate 7-phosphate <=> 3-Dehydroquinate + Orthophosphate (R03083, EC 4.2.3.4). Catalysed by 3-dehydroquinate synthase: lp12_0955.
3) 3-Dehydroquinate <=> 3-Dehydroshikimate. 3-Dehydroquinate <=> 3-Dehydroshikimate + H2O (R03084, EC 4.2.1.10). Catalysed by 3-dehydroquinate dehydratase II: lp12_0467.
4) 3-Dehydroshikimate <=> Shikimate. Shikimate + NADP+ <=> 3-Dehydroshikimate + NADPH + H+ (R02413, EC 1.1.1.25). Catalysed by shikimate dehydrogenase: lp12_2798.
5) Shikimate <=> Shikimate 3-phosphate. ATP + Shikimate <=> ADP + Shikimate 3-phosphate (R02412, EC 2.7.1.71). Catalysed by shikimate kinase: lp12_0954.
6) Shikimate 3-phosphate <=> 5-O-(1-Carboxyvinyl)-3-phosphoshikimate. Phosphoenolpyruvate + Shikimate 3-phosphate <=> Orthophosphate + 5-O-(1-Carboxyvinyl)-3-phosphoshikimate (R03460, EC 2.5.1.19). Catalysed by 3-phosphoshikimate 1-carboxyvinyltransferase: lp12_1357.
7) 5-O-(1-Carboxyvinyl)-3-phosphoshikimate <=> Chorismate. 5-O-(1-Carboxyvinyl)-3-phosphoshikimate <=> Chorismate + Orthophosphate (R01714, EC 4.2.3.5). Catalysed by chorismate synthase: lp12_2295.

UDP-MurNAc biosynthesis, Fru-6P => UDP-MurNAc (module M00995, complete in this genome)
1) D-Fructose 6-phosphate <=> D-Glucosamine 6-phosphate. L-Glutamine + D-Fructose 6-phosphate <=> L-Glutamate + D-Glucosamine 6-phosphate (R00768, EC 2.6.1.16). Catalysed by glutamine---fructose-6-phosphate transaminase (isomerizing): lp12_2826.
2) D-Glucosamine 6-phosphate <=> alpha-D-Glucosamine 1-phosphate. alpha-D-Glucosamine 1-phosphate <=> D-Glucosamine 6-phosphate (R02060, EC 5.4.2.10). Catalysed by phosphoglucosamine mutase: lp12_2785.
3) alpha-D-Glucosamine 1-phosphate <=> N-Acetyl-alpha-D-glucosamine 1-phosphate. Acetyl-CoA + alpha-D-Glucosamine 1-phosphate <=> CoA + N-Acetyl-alpha-D-glucosamine 1-phosphate (R05332, EC 2.3.1.157). Catalysed by bifunctional UDP-N-acetylglucosamine pyrophosphorylase / glucosamine-1-phosphate N-acetyltransferase: lp12_2864.
4) N-Acetyl-alpha-D-glucosamine 1-phosphate <=> UDP-N-acetyl-alpha-D-glucosamine. UTP + N-Acetyl-alpha-D-glucosamine 1-phosphate <=> Diphosphate + UDP-N-acetyl-alpha-D-glucosamine (R00416, EC 2.7.7.23). Catalysed by bifunctional UDP-N-acetylglucosamine pyrophosphorylase / glucosamine-1-phosphate N-acetyltransferase: lp12_2864.
5) UDP-N-acetyl-alpha-D-glucosamine <=> UDP-N-acetyl-3-(1-carboxyvinyl)-D-glucosamine. Phosphoenolpyruvate + UDP-N-acetyl-alpha-D-glucosamine <=> UDP-N-acetyl-3-(1-carboxyvinyl)-D-glucosamine + Orthophosphate (R00660, EC 2.5.1.7). Catalysed by UDP-N-acetylglucosamine 1-carboxyvinyltransferase: lp12_0869.
6) UDP-N-acetyl-3-(1-carboxyvinyl)-D-glucosamine <=> UDP-N-acetylmuramate. UDP-N-acetylmuramate + NAD+ <=> UDP-N-acetyl-3-(1-carboxyvinyl)-D-glucosamine + NADH + H+ (R03191, EC 1.3.1.98). Catalysed by UDP-N-acetylmuramate dehydrogenase: lp12_2606. Alternatively: UDP-N-acetylmuramate + NADP+ <=> UDP-N-acetyl-3-(1-carboxyvinyl)-D-glucosamine + NADPH + H+ (R03192, EC 1.3.1.98). Catalysed by UDP-N-acetylmuramate dehydrogenase: lp12_2606.

Methylcitrate cycle (module M00982, complete in this genome)
1) Oxaloacetate + Propanoyl-CoA <=> 2-Methylcitrate. 2-Methylcitrate + CoA <=> Propanoyl-CoA + Oxaloacetate + H2O (R00931, EC 2.3.3.5). Catalysed by 2-methylcitrate synthase: lp12_1468.
2) 2-Methylcitrate <=> 2-Methyl-trans-aconitate. Reaction R11263. No gene is listed for this step.
3) 2-Methyl-trans-aconitate <=> (Z)-But-2-ene-1,2,3-tricarboxylate. Reaction R11264. No gene is listed for this step.
* Alternative to steps 2-3: 2-Methylcitrate <=> (Z)-But-2-ene-1,2,3-tricarboxylate. 2-Methylcitrate <=> (Z)-But-2-ene-1,2,3-tricarboxylate + H2O (R04424, EC 4.2.1.79). Catalysed by 2-methylcitrate dehydratase: lp12_1467.
4) (Z)-But-2-ene-1,2,3-tricarboxylate <=> (2S,3R)-3-Hydroxybutane-1,2,3-tricarboxylate. (2S,3R)-3-Hydroxybutane-1,2,3-tricarboxylate <=> (Z)-But-2-ene-1,2,3-tricarboxylate + H2O (R04425, EC 4.2.1.99). Catalysed by aconitate hydratase A / 2-methylisocitrate dehydratase: lp12_1628.
5) (2S,3R)-3-Hydroxybutane-1,2,3-tricarboxylate <=> Succinate. (2S,3R)-3-Hydroxybutane-1,2,3-tricarboxylate <=> Pyruvate + Succinate (R00409, EC 4.1.3.30). Catalysed by methylisocitrate lyase: lp12_0053.
6) Succinate <=> Fumarate. Reaction R02164 (lp12_0535, lp12_0536, lp12_0533, lp12_0534), as in step 8 of module M00009.
7) Fumarate <=> (S)-Malate. Reaction R01082 (lp12_2926), as in step 9 of module M00009.
8) (S)-Malate <=> Oxaloacetate. Reaction R00342 (lp12_2345), as in step 10 of module M00009.

Tryptophan biosynthesis, chorismate => tryptophan (module M00023, complete in this genome)
1) Chorismate <=> Anthranilate. Chorismate + Ammonia <=> Anthranilate + Pyruvate + H2O (R00985, EC 4.1.3.27). Catalysed by anthranilate synthase component II: lp12_0857; anthranilate synthase: lp12_1672. Alternatively: Chorismate + L-Glutamine <=> Anthranilate + Pyruvate + L-Glutamate (R00986, EC 4.1.3.27). Catalysed by anthranilate synthase component II: lp12_0857; anthranilate synthase: lp12_1672.
2) Anthranilate <=> N-(5-Phospho-D-ribosyl)anthranilate. N-(5-Phospho-D-ribosyl)anthranilate + Diphosphate <=> Anthranilate + 5-Phospho-alpha-D-ribose 1-diphosphate (R01073, EC 2.4.2.18). Catalysed by anthranilate phosphoribosyltransferase: lp12_0856.
3) N-(5-Phospho-D-ribosyl)anthranilate <=> 1-(2-Carboxyphenylamino)-1-deoxy-D-ribulose 5-phosphate (R03509, EC 5.3.1.24). Catalysed by phosphoribosylanthranilate isomerase: lp12_1241.
4) 1-(2-Carboxyphenylamino)-1-deoxy-D-ribulose 5-phosphate <=> Indoleglycerol phosphate. 1-(2-Carboxyphenylamino)-1-deoxy-D-ribulose 5-phosphate <=> Indoleglycerol phosphate + CO2 + H2O (R03508, EC 4.1.1.48). Catalysed by indole-3-glycerol phosphate synthase: lp12_0855.
5) Indoleglycerol phosphate <=> L-Tryptophan. L-Serine + Indoleglycerol phosphate <=> L-Tryptophan + D-Glyceraldehyde 3-phosphate + H2O (R02722, EC 4.2.1.20). Catalysed by tryptophan synthase alpha chain: lp12_1243; tryptophan synthase beta chain: lp12_1242.

Pyrimidine deoxyribonucleotide biosynthesis, UDP => dTTP (module M00938, complete in this genome)
1) UDP <=> dUDP. Reaction R02018 (lp12_1712, lp12_1713), as in step 7 of module M00053.
2) dUDP <=> dUTP. Reaction R02331 (lp12_1486), as in step 8 of module M00053.
3) dUTP <=> dUMP. dUTP + H2O <=> dUMP + Diphosphate (R02100, EC 3.6.1.23). Catalysed by dUTP diphosphatase: lp12_2479.
4) dUMP <=> dTMP. dUMP + 5,10-Methylenetetrahydrofolate <=> Dihydrofolate + dTMP (R02101, EC 2.1.1.45). Catalysed by thymidylate synthase: lp12_2857.
5) dTMP <=> dTDP. ATP + dTMP <=> ADP + dTDP (R02094, EC 2.7.4.9). Catalysed by dTMP kinase: lp12_1337.
6) dTDP <=> dTTP. ATP + dTDP <=> ADP + dTTP (R02093, EC 2.7.4.6). Catalysed by nucleoside-diphosphate kinase: lp12_1486.

Guanine ribonucleotide biosynthesis, IMP => GDP,GTP (module M00050, complete in this genome)
1) IMP <=> Xanthosine 5'-phosphate. IMP + NAD+ + H2O <=> Xanthosine 5'-phosphate + NADH + H+ (R01130, EC 1.1.1.205). Catalysed by IMP dehydrogenase: lp12_1661, lp12_2833.
2) Xanthosine 5'-phosphate <=> GMP. ATP + Xanthosine 5'-phosphate + Ammonia <=> AMP + Diphosphate + GMP (R01230, EC 6.3.5.2). Catalysed by GMP synthase (glutamine-hydrolysing): lp12_1660. Alternatively: ATP + Xanthosine 5'-phosphate + L-Glutamine + H2O <=> AMP + Diphosphate + GMP + L-Glutamate (R01231, EC 6.3.5.2). Catalysed by GMP synthase (glutamine-hydrolysing): lp12_1660.
3) GMP <=> GDP. ATP + GMP <=> ADP + GDP (R00332, EC 2.7.4.8). Catalysed by guanylate kinase: lp12_1951.
4) GDP <=> GTP. ATP + GDP <=> ADP + GTP (R00330, EC 2.7.4.6). Catalysed by nucleoside-diphosphate kinase: lp12_1486.

Pyrimidine ribonucleotide biosynthesis, UMP => UDP/UTP,CDP/CTP (module M00052, complete in this genome)
1) UMP <=> UDP. ATP + UMP <=> ADP + UDP (R00158, EC 2.7.4.22). Catalysed by uridylate kinase: lp12_1650.
2) UDP <=> UTP. ATP + UDP <=> ADP + UTP (R00156, EC 2.7.4.6). Catalysed by nucleoside-diphosphate kinase: lp12_1486.
3) UTP <=> CTP. ATP + UTP + Ammonia <=> ADP + Orthophosphate + CTP (R00571, EC 6.3.4.2). Catalysed by CTP synthase: lp12_1162. Alternatively: ATP + UTP + L-Glutamine + H2O <=> ADP + Orthophosphate + CTP + L-Glutamate (R00573, EC 6.3.4.2). Catalysed by CTP synthase: lp12_1162.
4) CTP <=> CDP. ATP + CDP <=> ADP + CTP (R00570, EC 2.7.4.6). Catalysed by nucleoside-diphosphate kinase: lp12_1486.

NAD biosynthesis, aspartate => quinolinate => NAD (module M00115, complete in this genome)
1) L-Aspartate <=> Iminoaspartate. L-Aspartate + Oxygen <=> Iminoaspartate + Hydrogen peroxide (R00481, EC 1.4.3.16). Catalysed by L-aspartate oxidase: lp12_0817.
2) Iminoaspartate <=> Quinolinate. Quinolinate + 2 H2O + Orthophosphate <=> Iminoaspartate + Glycerone phosphate (R04292, EC 2.5.1.72). Catalysed by quinolinate synthase: lp12_0816.
3) Quinolinate <=> Nicotinate D-ribonucleotide. Nicotinate D-ribonucleotide + Diphosphate + CO2 <=> Quinolinate + 5-Phospho-alpha-D-ribose 1-diphosphate (R03348, EC 2.4.2.19). Catalysed by nicotinate-nucleotide pyrophosphorylase (carboxylating): lp12_0824.
4) Nicotinate D-ribonucleotide <=> Deamino-NAD+. ATP + Nicotinate D-ribonucleotide <=> Diphosphate + Deamino-NAD+ (R03005, EC 2.7.7.18). Catalysed by nicotinate-nucleotide adenylyltransferase: lp12_1283.
5) Deamino-NAD+ <=> NAD+. ATP + Deamino-NAD+ + L-Glutamine + H2O <=> AMP + Diphosphate + NAD+ + L-Glutamate (R00257, EC 6.3.5.1). Catalysed by NAD+ synthase (glutamine-hydrolysing): lp12_0743.

Coenzyme A biosynthesis, pantothenate => CoA (module M00120, complete in this genome)
1) Pantothenate <=> D-4'-Phosphopantothenate. ATP + Pantothenate <=> ADP + D-4'-Phosphopantothenate (R03018, EC 2.7.1.33). Catalysed by type III pantothenate kinase: lp12_0933.
2) D-4'-Phosphopantothenate <=> (R)-4'-Phosphopantothenoyl-L-cysteine. CTP + D-4'-Phosphopantothenate + L-Cysteine <=> CMP + Diphosphate + (R)-4'-Phosphopantothenoyl-L-cysteine (R04231, EC 6.3.2.5). Catalysed by phosphopantothenoylcysteine decarboxylase / phosphopantothenate---cysteine ligase: lp12_2480.
3) (R)-4'-Phosphopantothenoyl-L-cysteine <=> Pantetheine 4'-phosphate. (R)-4'-Phosphopantothenoyl-L-cysteine <=> Pantetheine 4'-phosphate + CO2 (R03269, EC 4.1.1.36). Catalysed by phosphopantothenoylcysteine decarboxylase / phosphopantothenate---cysteine ligase: lp12_2480.
4) Pantetheine 4'-phosphate <=> Dephospho-CoA. ATP + Pantetheine 4'-phosphate <=> Diphosphate + Dephospho-CoA (R03035, EC 2.7.7.3). Catalysed by pantetheine-phosphate adenylyltransferase: lp12_0553.
5) Dephospho-CoA <=> CoA. ATP + Dephospho-CoA <=> ADP + CoA (R00130, EC 2.7.1.24). Catalysed by dephospho-CoA kinase: lp12_1405.

Biotin biosynthesis, pimeloyl-ACP/CoA => biotin (module M00123, complete in this genome)
1) Pimeloyl-[acyl-carrier protein] <=> 8-Amino-7-oxononanoate. Pimeloyl-[acyl-carrier protein] + L-Alanine <=> 8-Amino-7-oxononanoate + Acyl-carrier protein + CO2 (R10124, EC 2.3.1.47). Catalysed by 8-amino-7-oxononanoate synthase: lp12_1411.
2) New starting compound: Pimeloyl-CoA <=> 8-Amino-7-oxononanoate. Pimeloyl-CoA + L-Alanine <=> 8-Amino-7-oxononanoate + CoA + CO2 (R03210, EC 2.3.1.47). Catalysed by 8-amino-7-oxononanoate synthase: lp12_1411.
3) 8-Amino-7-oxononanoate <=> 7,8-Diaminononanoate. S-Adenosyl-L-methionine + 8-Amino-7-oxononanoate <=> S-Adenosyl-4-methylthio-2-oxobutanoate + 7,8-Diaminononanoate (R03231, EC 2.6.1.62). Catalysed by adenosylmethionine---8-amino-7-oxononanoate aminotransferase: lp12_1409.
4) 7,8-Diaminononanoate <=> Dethiobiotin. ATP + 7,8-Diaminononanoate + CO2 <=> ADP + Orthophosphate + Dethiobiotin (R03182, EC 6.3.3.3). Catalysed by dethiobiotin synthetase: lp12_1413.
5) Dethiobiotin <=> Biotin. Dethiobiotin + Sulfur donor + 2 S-Adenosyl-L-methionine + 2 e- + 2 H+ <=> Biotin + 2 L-Methionine + 2 5'-Deoxyadenosine (R01078, EC 2.8.1.6). Catalysed by biotin synthase: lp12_1410.

Adenine ribonucleotide biosynthesis, IMP => ADP,ATP (module M00049, complete in this genome)
1) IMP <=> N6-(1,2-Dicarboxyethyl)-AMP. GTP + IMP + L-Aspartate <=> GDP + Orthophosphate + N6-(1,2-Dicarboxyethyl)-AMP (R01135, EC 6.3.4.4). Catalysed by adenylosuccinate synthase: lp12_0489.
2) N6-(1,2-Dicarboxyethyl)-AMP <=> AMP. N6-(1,2-Dicarboxyethyl)-AMP <=> Fumarate + AMP (R01083, EC 4.3.2.2). Catalysed by adenylosuccinate lyase: lp12_0818.
3) AMP <=> ADP. ATP + AMP <=> 2 ADP (R00127, EC 2.7.4.3). Catalysed by adenylate kinase: lp12_1349.
4) ADP <=> ATP. ATP + NDP <=> ADP + Nucleoside triphosphate (R00331, EC 2.7.4.6). Catalysed by nucleoside-diphosphate kinase: lp12_1486.

CMP-KDO biosynthesis, ribulose-5P => CMP-KDO (module M00063, complete in this genome)
1) D-Ribulose 5-phosphate <=> D-Arabinose 5-phosphate. D-Arabinose 5-phosphate <=> D-Ribulose 5-phosphate (R01530, EC 5.3.1.13). Catalysed by arabinose-5-phosphate isomerase: lp12_0862.
2) D-Arabinose 5-phosphate <=> 3-Deoxy-D-manno-octulosonate 8-phosphate. 3-Deoxy-D-manno-octulosonate 8-phosphate + Orthophosphate <=> Phosphoenolpyruvate + D-Arabinose 5-phosphate + H2O (R03254, EC 2.5.1.55). Catalysed by 2-dehydro-3-deoxyphosphooctonate aldolase (KDO 8-P synthase): lp12_1163.
3) 3-Deoxy-D-manno-octulosonate 8-phosphate <=> 3-Deoxy-D-manno-octulosonate. 3-Deoxy-D-manno-octulosonate 8-phosphate + H2O <=> 3-Deoxy-D-manno-octulosonate + Orthophosphate (R03350, EC 3.1.3.45). Catalysed by 3-deoxy-D-manno-octulosonate 8-phosphate phosphatase (KDO 8-P phosphatase): lp12_0861.
4) 3-Deoxy-D-manno-octulosonate <=> CMP-3-deoxy-D-manno-octulosonate. CTP + 3-Deoxy-D-manno-octulosonate <=> Diphosphate + CMP-3-deoxy-D-manno-octulosonate (R03351, EC 2.7.7.38). Catalysed by 3-deoxy-manno-octulosonate cytidylyltransferase (CMP-KDO synthetase): lp12_1858.

Histidine degradation, histidine => N-formiminoglutamate => glutamate (module M00045, complete in this genome)
1) L-Histidine <=> Urocanate. L-Histidine <=> Urocanate + Ammonia (R01168, EC 4.3.1.3). Catalysed by histidine ammonia-lyase: lp12_1318.
2) Urocanate <=> 4-Imidazolone-5-propanoate. 4-Imidazolone-5-propanoate <=> Urocanate + H2O (R02914, EC 4.2.1.49). Catalysed by urocanate hydratase: lp12_1317.
3) 4-Imidazolone-5-propanoate <=> N-Formimino-L-glutamate. 4-Imidazolone-5-propanoate + H2O <=> N-Formimino-L-glutamate (R02288, EC 3.5.2.7). Catalysed by imidazolonepropionase: lp12_0720.
4) N-Formimino-L-glutamate <=> N-Formyl-L-glutamate. Reaction R02286. No gene is listed for this step.
5) N-Formyl-L-glutamate <=> L-Glutamate. Reaction R00525. No gene is listed for this step.
* Alternative to steps 4-5: N-Formimino-L-glutamate <=> L-Glutamate. N-Formimino-L-glutamate + H2O <=> L-Glutamate + Formamide (R02285, EC 3.5.3.8). Catalysed by formiminoglutamase: lp12_0718.

Entner-Doudoroff pathway, glucose-6P => glyceraldehyde-3P + pyruvate (module M00008, complete in this genome)
1) beta-D-Glucose 6-phosphate <=> D-Glucono-1,5-lactone 6-phosphate. beta-D-Glucose 6-phosphate + NADP+ <=> D-Glucono-1,5-lactone 6-phosphate + NADPH + H+ (R02736, EC 1.1.1.363, 1.1.1.49). Catalysed by glucose-6-phosphate 1-dehydrogenase: lp12_0419.
2) D-Glucono-1,5-lactone 6-phosphate <=> 6-Phospho-D-gluconate. D-Glucono-1,5-lactone 6-phosphate + H2O <=> 6-Phospho-D-gluconate (R02035, EC 3.1.1.31). Catalysed by 6-phosphogluconolactonase: lp12_0420.
3) 6-Phospho-D-gluconate <=> 2-Dehydro-3-deoxy-6-phospho-D-gluconate. 6-Phospho-D-gluconate <=> 2-Dehydro-3-deoxy-6-phospho-D-gluconate + H2O (R02036, EC 4.2.1.12). Catalysed by phosphogluconate dehydratase: lp12_0421.
4) 2-Dehydro-3-deoxy-6-phospho-D-gluconate <=> D-Glyceraldehyde 3-phosphate + Pyruvate (R05605, EC 4.1.2.14). Catalysed by 2-dehydro-3-deoxyphosphogluconate aldolase / (4S)-4-hydroxy-2-oxoglutarate aldolase: lp12_0423, lp12_0961.

Glycine cleavage system (module M00621, complete in this genome)
1) Glycine + Lipoylprotein <=> [Protein]-S8-aminomethyldihydrolipoyllysine + CO2 (R03425, EC 1.4.4.2). Catalysed by glycine cleavage system P protein (glycine dehydrogenase) subunit 1: lp12_0117; glycine cleavage system P protein (glycine dehydrogenase) subunit 2: lp12_0115.
2) [Protein]-S8-aminomethyldihydrolipoyllysine + Tetrahydrofolate <=> Dihydrolipoylprotein + 5,10-Methylenetetrahydrofolate + Ammonia (R04125, EC 2.1.2.10). Catalysed by glycine cleavage system T protein (aminomethyltransferase): lp12_0119.
3) Dihydrolipoylprotein <=> Lipoylprotein. Dihydrolipoylprotein + NAD+ <=> Lipoylprotein + NADH + H+ (R03815, EC 1.8.1.4). Catalysed by dihydrolipoyl dehydrogenase: lp12_1440.
4) From the substrate of step 2: Glycine + Tetrahydrofolate <=> Ammonia + 5,10-Methylenetetrahydrofolate. Glycine + Tetrahydrofolate + NAD+ <=> 5,10-Methylenetetrahydrofolate + Ammonia + CO2 + NADH + H+ (R01221, EC 1.4.1.27). Catalysed by glycine cleavage system P protein (glycine dehydrogenase) subunit 1: lp12_0117; glycine cleavage system P protein (glycine dehydrogenase) subunit 2: lp12_0115; dihydrolipoyl dehydrogenase: lp12_1440; glycine cleavage system T protein (aminomethyltransferase): lp12_0119; glycine cleavage system H protein: lp12_0118.

Fatty acid biosynthesis, initiation (module M00082, complete in this genome)
1) Acetyl-CoA <=> Malonyl-CoA. ATP + Acetyl-CoA + HCO3- <=> ADP + Orthophosphate + Malonyl-CoA (R00742, EC 6.4.1.2). Catalysed by acetyl-CoA carboxylase, biotin carboxylase subunit: lp12_0465; acetyl-CoA carboxylase carboxyl transferase subunit alpha: lp12_0805; acetyl-CoA carboxylase carboxyl transferase subunit beta: lp12_1279; acetyl-CoA carboxylase biotin carboxyl carrier protein: lp12_0466.
2) Malonyl-CoA <=> Malonyl-[acyl-carrier protein]. Malonyl-CoA + Acyl-carrier protein <=> CoA + Malonyl-[acyl-carrier protein] (R01626, EC 2.3.1.39). Catalysed by [acyl-carrier-protein] S-malonyltransferase: lp12_1332, lp12_2423.
3) From the substrate of step 1: Acetyl-CoA <=> Acetyl-[acyl-carrier protein]. Reaction R01624. No gene is listed for this step.
4) Acetyl-[acyl-carrier protein] + Malonyl-[acyl-carrier protein] <=> Acetoacetyl-[acp]. Reaction R04355 (lp12_0362, lp12_0363, lp12_0103, lp12_1335, lp12_1878), as in step 1 of module M00083.
* Alternative to steps 3-4: Acetyl-CoA + Malonyl-[acyl-carrier protein] <=> Acetoacetyl-[acp]. Acetyl-CoA + Malonyl-[acyl-carrier protein] <=> Acetoacetyl-[acp] + CoA + CO2 (R10707, EC 2.3.1.180). Catalysed by 3-oxoacyl-[acyl-carrier-protein] synthase III: lp12_1331, lp12_1569, lp12_2220, lp12_2224.

dTDP-L-Rha biosynthesis, Glc-1P => dTDP-L-Rha (module M00793, complete in this genome)
1) D-Glucose 1-phosphate <=> dTDP-glucose. dTTP + D-Glucose 1-phosphate <=> Diphosphate + dTDP-glucose (R02328, EC 2.7.7.24). Catalysed by glucose-1-phosphate thymidylyltransferase: lp12_0774.
2) dTDP-glucose <=> dTDP-4-oxo-6-deoxy-D-glucose. dTDP-glucose <=> dTDP-4-oxo-6-deoxy-D-glucose + H2O (R06513, EC 4.2.1.46). Catalysed by dTDP-glucose 4,6-dehydratase: lp12_0771.
3) dTDP-4-oxo-6-deoxy-D-glucose <=> dTDP-4-dehydro-beta-L-rhamnose (R06514, EC 5.1.3.13). Catalysed by dTDP-4-dehydrorhamnose 3,5-epimerase: lp12_0769.
4) dTDP-4-dehydro-beta-L-rhamnose <=> dTDP-L-rhamnose. dTDP-L-rhamnose + NADP+ <=> dTDP-4-dehydro-beta-L-rhamnose + NADPH + H+ (R02777, EC 1.1.1.133). Catalysed by dTDP-4-dehydrorhamnose reductase: lp12_0770.

Lipoic acid biosynthesis, plants and bacteria, octanoyl-ACP => dihydrolipoyl-E2/H (module M00881, complete in this genome)
1) Octanoyl-[acp] <=> [Lipoyl-carrier protein E2]-N6-octanoyl-L-lysine. Octanoyl-[acp] + Lipoyl-carrier protein E2 <=> [Lipoyl-carrier protein E2]-N6-octanoyl-L-lysine + Acyl-carrier protein (R12427, EC 2.3.1.181). Catalysed by lipoyl(octanoyl) transferase: lp12_1449.
2) [Lipoyl-carrier protein E2]-N6-octanoyl-L-lysine <=> Enzyme N6-(dihydrolipoyl)lysine. [Lipoyl-carrier protein E2]-N6-octanoyl-L-lysine + [Fe-S] cluster scaffold protein carrying a [4Fe-4S]2+ cluster + 2 S-Adenosyl-L-methionine + 2 Reduced [2Fe-2S] ferredoxin + 8 H+ <=> Enzyme N6-(dihydrolipoyl)lysine + [Fe-S] cluster scaffold protein + 2 Hydrogen sulfide + 4 Fe2+ + 2 L-Methionine + 2 5'-Deoxyadenosine + 2 Oxidized [2Fe-2S] ferredoxin (R12423, EC 2.8.1.8). Catalysed by lipoyl synthase: lp12_0754.
3) From the substrate of step 1: Octanoyl-[acp] <=> [Glycine cleavage system H]-N6-octanoyl-L-lysine. Octanoyl-[acp] + Glycine cleavage system H <=> [Glycine cleavage system H]-N6-octanoyl-L-lysine + Acyl-carrier protein (R12428, EC 2.3.1.181). Catalysed by lipoyl(octanoyl) transferase: lp12_1449.
4) [Glycine cleavage system H]-N6-octanoyl-L-lysine <=> Dihydrolipoylprotein. [Glycine cleavage system H]-N6-octanoyl-L-lysine + [Fe-S] cluster scaffold protein carrying a [4Fe-4S]2+ cluster + 2 S-Adenosyl-L-methionine + 2 Reduced [2Fe-2S] ferredoxin + 8 H+ <=> Dihydrolipoylprotein + [Fe-S] cluster scaffold protein + 2 Hydrogen sulfide + 4 Fe2+ + 2 L-Methionine + 2 5'-Deoxyadenosine + 2 Oxidized [2Fe-2S] ferredoxin (R12424, EC 2.8.1.8). Catalysed by lipoyl synthase: lp12_0754.

Proline biosynthesis, glutamate => proline (module M00015, complete in this genome)
1) L-Glutamate <=> L-Glutamyl 5-phosphate. ATP + L-Glutamate <=> ADP + L-Glutamyl 5-phosphate (R00239, EC 2.7.2.11). Catalysed by glutamate 5-kinase: lp12_1548.
2) L-Glutamyl 5-phosphate <=> L-Glutamate 5-semialdehyde. L-Glutamate 5-semialdehyde + Orthophosphate + NADP+ <=> L-Glutamyl 5-phosphate + NADPH + H+ (R03313, EC 1.2.1.41). Catalysed by glutamate-5-semialdehyde dehydrogenase: lp12_1547.
3) L-Glutamate 5-semialdehyde <=> (S)-1-Pyrroline-5-carboxylate. L-Glutamate 5-semialdehyde <=> (S)-1-Pyrroline-5-carboxylate + H2O (R03314). Non-enzymatic.
4) (S)-1-Pyrroline-5-carboxylate <=> L-Proline. L-Proline + NADP+ <=> (S)-1-Pyrroline-5-carboxylate + NADPH + H+ (R01251, EC 1.5.1.2). Catalysed by pyrroline-5-carboxylate reductase: lp12_1956.

Pyruvate oxidation, pyruvate => acetyl-CoA (module M00307, complete in this genome)
1) Pyruvate + Thiamin diphosphate => 2-(alpha-Hydroxyethyl)thiamine diphosphate. Pyruvate + Thiamin diphosphate <=> 2-(alpha-Hydroxyethyl)thiamine diphosphate + CO2 (R00014, EC 1.2.4.1, 4.1.1.1). Catalysed by pyruvate dehydrogenase E1 component: lp12_1442; pyruvate decarboxylase: lp12_1135.
2) 2-(alpha-Hydroxyethyl)thiamine diphosphate + Enzyme N6-(lipoyl)lysine <=> [Dihydrolipoyllysine-residue acetyltransferase] S-acetyldihydrolipoyllysine + Thiamin diphosphate (R03270, EC 1.2.4.1). Catalysed by pyruvate dehydrogenase E1 component: lp12_1442.
3) [Dihydrolipoyllysine-residue acetyltransferase] S-acetyldihydrolipoyllysine => Acetyl-CoA + Enzyme N6-(dihydrolipoyl)lysine. Acetyl-CoA + Enzyme N6-(dihydrolipoyl)lysine <=> CoA + [Dihydrolipoyllysine-residue acetyltransferase] S-acetyldihydrolipoyllysine (R02569, EC 2.3.1.12). Catalysed by pyruvate dehydrogenase E2 component (dihydrolipoyllysine-residue acetyltransferase): lp12_1441.
* Alternative to steps 1-3: Pyruvate <=> Acetyl-CoA. Pyruvate + CoA + NAD+ <=> Acetyl-CoA + CO2 + NADH + H+ (R00209, EC 1.2.1.104). Catalysed by pyruvate dehydrogenase E1 component: lp12_1442; dihydrolipoyl dehydrogenase: lp12_1440; pyruvate dehydrogenase E2 component (dihydrolipoyllysine-residue acetyltransferase): lp12_1441. Alternatively: 2 Reduced ferredoxin + Acetyl-CoA + CO2 + 2 H+ <=> 2 Oxidized ferredoxin + Pyruvate + CoA (R01196, EC 1.2.7.11). Catalysed by 2-oxoglutarate/2-oxoacid ferredoxin oxidoreductase subunit alpha: lp12_0969; 2-oxoglutarate/2-oxoacid ferredoxin oxidoreductase subunit beta: lp12_0970.
4) Enzyme N6-(dihydrolipoyl)lysine <=> Enzyme N6-(lipoyl)lysine. Reaction R07618 (lp12_1440), as in step 6 of module M00009.

Phosphatidylcholine (PC) biosynthesis, PE => PC (module M00091, complete in this genome)
1) Phosphatidylethanolamine <=> Phosphatidyl-N-methylethanolamine. S-Adenosyl-L-methionine + Phosphatidylethanolamine <=> S-Adenosyl-L-homocysteine + Phosphatidyl-N-methylethanolamine (R02056, EC 2.1.1.17). Catalysed by phosphatidylethanolamine/phosphatidyl-N-methylethanolamine N-methyltransferase: lp12_2150.
2) Phosphatidyl-N-methylethanolamine <=> Phosphatidyl-N-dimethylethanolamine. S-Adenosyl-L-methionine + Phosphatidyl-N-methylethanolamine <=> S-Adenosyl-L-homocysteine + Phosphatidyl-N-dimethylethanolamine (R03424, EC 2.1.1.71). Catalysed by phosphatidylethanolamine/phosphatidyl-N-methylethanolamine N-methyltransferase: lp12_2150.
3) Phosphatidyl-N-dimethylethanolamine <=> Phosphatidylcholine. S-Adenosyl-L-methionine + Phosphatidyl-N-dimethylethanolamine <=> S-Adenosyl-L-homocysteine + Phosphatidylcholine (R01320, EC 2.1.1.71). Catalysed by phosphatidylethanolamine/phosphatidyl-N-methylethanolamine N-methyltransferase: lp12_2150.

Phosphatidylethanolamine (PE) biosynthesis, PA => PS => PE (module M00093, complete in this genome)
1) Phosphatidate <=> CDP-diacylglycerol. CTP + Phosphatidate <=> Diphosphate + CDP-diacylglycerol (R01799, EC 2.7.7.41). Catalysed by phosphatidate cytidylyltransferase: lp12_0508.
2) CDP-diacylglycerol <=> Phosphatidylserine. CDP-diacylglycerol + L-Serine <=> CMP + Phosphatidylserine (R01800, EC 2.7.8.8). Catalysed by CDP-diacylglycerol---serine O-phosphatidyltransferase: lp12_0477.
3) Phosphatidylserine <=> Phosphatidylethanolamine. Phosphatidylserine <=> Phosphatidylethanolamine + CO2 (R02055, EC 4.1.1.65). Catalysed by phosphatidylserine decarboxylase: lp12_2966.

Arginine biosynthesis, ornithine => arginine (module M00844, complete in this genome)
1) Carbamoyl phosphate + L-Ornithine <=> L-Citrulline. Carbamoyl phosphate + L-Ornithine <=> Orthophosphate + L-Citrulline (R01398, EC 2.1.3.3). Catalysed by ornithine carbamoyltransferase: lp12_0499.
2) L-Citrulline + L-Aspartate <=> N-(L-Arginino)succinate. ATP + L-Citrulline + L-Aspartate <=> AMP + Diphosphate + N-(L-Arginino)succinate (R01954, EC 6.3.4.5). Catalysed by argininosuccinate synthase: lp12_0497.
3) N-(L-Arginino)succinate <=> L-Arginine + Fumarate. N-(L-Arginino)succinate <=> Fumarate + L-Arginine (R01086, EC 4.3.2.1). Catalysed by argininosuccinate lyase: lp12_0498.

CMP-Leg5Ac7Ac biosynthesis, UDP-BacNAc4NAc => CMP-Leg5Ac7Ac (module M01011, complete in this genome)
1) UDP-N,N'-diacetylbacillosamine <=> 2,4-Diacetamido-2,4,6-trideoxy-D-mannopyranose. UDP-N,N'-diacetylbacillosamine + H2O <=> UDP + 2,4-Diacetamido-2,4,6-trideoxy-D-mannopyranose (R10187, EC 3.2.1.184). Catalysed by GDP/UDP-N,N'-diacetylbacillosamine 2-epimerase (hydrolysing): lp12_0763.
2) 2,4-Diacetamido-2,4,6-trideoxy-D-mannopyranose <=> N,N'-Diacetyllegionaminate. 2,4-Diacetamido-2,4,6-trideoxy-D-mannopyranose + Phosphoenolpyruvate + H2O <=> N,N'-Diacetyllegionaminate + Orthophosphate (R10304, EC 2.5.1.101). Catalysed by N,N'-diacetyllegionaminate synthase: lp12_0762.
3) N,N'-Diacetyllegionaminate <=> CMP-N,N'-diacetyllegionaminate. CTP + N,N'-Diacetyllegionaminate <=> CMP-N,N'-diacetyllegionaminate + Diphosphate (R10182, EC 2.7.7.82). Catalysed by CMP-N,N'-diacetyllegionaminic acid synthase: lp12_0761.
